Tyrosine metabolism in Klebsiella pneumoniae ATCC BAA 1705
Subsystem of AGORA2 Klebsiella pneumoniae ATCC BAA 1705, a genome-scale metabolic model of Klebsiella pneumoniae ATCC BAA 1705, version 2.01. It holds 22 reactions and 56 genes.
Reactions are grouped by the subsystem they have in other AGORA2 strains.

reaction | equation | compartment | EC | gene rule | PMID
3, 4-Dihydroxyphenylethyleneglycol:NAD+ Oxidoreductase | 3,4-Dihydroxymandelaldehyde + H+ + NADH ⇌ 3,4-Dihydroxyphenylethyleneglycol + NAD+ | cytoplasm | 1.1.1.1 | WP_004151427.1 or KPBAA1705_RS02310 or WP_002904422.1 or WP_004217197.1 or KPBAA1705_RS06830 or KPBAA1705_RS11485 or KPBAA1705_RS03325 or KPBAA1705_RS01955 or KPBAA1705_RS19785 or WP_002886990.1 or WP_002901714.1 or WP_004173216.1 or WP_002901258.1 or KPBAA1705_RS20490 | -
3-Hydroxyphenylacetate,NADH:oxygen oxidoreductase (3-hydroxylating) | 3-Hydroxyphenylacetate + H+ + NADH + O2 → (3,4-dihydroxyphenyl)acetate + H2O + NAD+ | cytoplasm | 1.14.13.3 | WP_002887467.1 or KPBAA1705_RS11925 | -
3,4-dihydroxyphenylacetate 2,3-dioxygenase | (3,4-dihydroxyphenyl)acetate + O2 → 5-Carboxymethyl-2-hydroxymuconate semialdehyde + H+ | cytoplasm | 1.13.11.15 | WP_002887492.1 or KPBAA1705_RS11955 or KPBAA1705_RS11955 or WP_002887492.1 | -
4 carboxy 2 hydroxymuconate 6 semialdehyde dehydrogenase | 5-Carboxymethyl-2-hydroxymuconate semialdehyde + H2O + NAD+ → 5-Carboxymethyl-2-hydroxymuconate + 2 H+ + NADH | cytoplasm | 1.1.1.312 | WP_002887494.1 or KPBAA1705_RS11960 | -
5 carboxymethyl 2 hydroxymuconate delta isomerase | 5-Carboxymethyl-2-hydroxymuconate ⇌ 5-Carboxy-2-oxohept-3-enedioate | cytoplasm | 5.3.3.10 | KPBAA1705_RS11950 | -
5 carboxy 2 oxohept 3 enedioate decarboxylation | 5-Carboxy-2-oxohept-3-enedioate + H+ → 2-Hydroxyhepta-2-4-dienedioate + CO2 | cytoplasm | 4.1.1.68 | KPBAA1705_RS11970 or KPBAA1705_RS11965 | -
2-hydroxyhepta-2,4-diene-1,7-dioate isomerase | 2-Hydroxyhepta-2-4-dienedioate ⇌ 2-Oxohept-3-ene-1,7-dioate | cytoplasm | 4.1.1.68 | KPBAA1705_RS11965 or WP_002887498.1 or WP_002887500.1 or KPBAA1705_RS11970 | -
2-oxo-hept-3-ene-1,7-dioate hydratase | 2-Oxohept-3-ene-1,7-dioate + H2O → 2,4-Dihydroxyhept-2-enedioate | cytoplasm | 4.2.1.- | WP_002887487.1 or KPBAA1705_RS11945 | -
2,4-dihydroxyhept-2-ene-1,7-dioic acid aldolase | 2,4-Dihydroxyhept-2-enedioate → Pyruvate + Succinic semialdehyde | cytoplasm | 4.1.2.52 | KPBAA1705_RS11940 | -
Dopachrome Tautomerase | L-dopachromate ⇌ 5,6-dihydroxyindole-2-carboxylate | cytoplasm | 5.3.3.12 | KPBAA1705_RS03440 | -
Arogenate dehydrogenase (NAD+) | L-Arogenate + NAD+ ⇌ CO2 + NADH + L-tyrosine | cytoplasm | 1.3.1.43 | 1276652.3.4295_10_23.peg | -
2-iminoacetate synthase | S-Adenosyl-L-methionine + NADPH + L-tyrosine ⇌ 5-Deoxyadenosine + H+ + Iminoglycine + L-methionine + NADP+ + p-Cresol | cytoplasm | - | 1276652.3.2653.peg | -
Tyrosine Transaminase | 2-Oxoglutarate + L-tyrosine ⇌ 3-(4-hydroxyphenyl)pyruvate + L-glutamate | cytoplasm | 2.6.1.1, 2.6.1.5, 2.6.1.57, 2.6.1.9 | 1276652.3.1333_20.peg or 1276652.3.1509_21.peg or 1276652.3.1732_21.peg or 1276652.3.2084_21.peg or 1276652.3.2102_21.peg or 1276652.3.2255_16.peg or 1276652.3.3790_21.peg or 1276652.3.3791_21.peg or 1276652.3.4405_21.peg or 1276652.3.4789_16.peg or 1276652.3.4793_21.peg | -
4-Hydroxyphenylpyruvate:Oxygen Oxidoreductase | 3-(4-hydroxyphenyl)pyruvate + O2 → CO2 + homogentisate | cytoplasm | 1.13.11.27 | KPBAA1705_RS20845 or WP_004151843.1 or KPBAA1705_RS20845 or WP_004151843.1 | -
4-Hydroxyphenylpyruvate:oxygen oxidoreductase (decarboxylating) | 2 3-(4-hydroxyphenyl)pyruvate + O2 → 2 4-hydroxyphenylacetate + 2 CO2 | cytoplasm | - | WP_002896406.1 | -
4-hydroxyphenylacetate,nadh[c]:oxygen oxidoreductase (3-hydroxylating) | 4-hydroxyphenylacetate + H+ + NADH + O2 → (3,4-dihydroxyphenyl)acetate + H2O + NAD+ | cytoplasm | 1.14.13.3 | WP_002887467.1 or KPBAA1705_RS11925 | -
3-Maleylpyruvate cis-trans-isomerase | Maleylpyruvate ⇌ 3-Fumarylpyruvate | cytoplasm | - | WP_002891856.1 or WP_002920140.1 | -
prephenate dehydrogenase | NAD+ + Prephenate → 3-(4-hydroxyphenyl)pyruvate + CO2 + NADH | cytoplasm | 1.3.1.12 | 1276652.3.4295_10_23.peg | -
PrephenateNADP+ oxidoreductase(decarboxylating) | NADP+ + Prephenate → 3-(4-hydroxyphenyl)pyruvate + CO2 + NADPH | cytoplasm | 1.3.1.13 | KPBAA1705_RS06405 | -
ATP:[protein]-L-tyrosine O-phosphotransferase (receptor-type) | ATP + H+ + Protein tyrosine ⇌ Protein Tyrosine Phosphate + ADP | cytoplasm | - | WP_004150925.1 or WP_002888340.1 or WP_004141189.1 or WP_002906026.1 or WP_004152838.1 or WP_002917727.1 | -
Catechol O-Methyltransferase | S-Adenosyl-L-methionine + Tyramine → N-methyltyraminium + S-Adenosyl-L-homocysteine + H+ | cytoplasm | 2.1.1.6 | KPBAA1705_RS25060 | -
Tyramine:Oxygen Oxidoreductase (Deaminating) (Flavin-Containing) (Cytosol) | H2O + O2 + Tyramine → (4-hydroxyphenyl)acetaldehyde + Hydrogen peroxide + Ammonium | cytoplasm | 1.4.3.21, 1.4.3.4, 1.4.9.2, 1.4.99.4 | KPBAA1705_RS04155 | -

Genes: 1276652.3.2653.peg, WP_004151427.1, KPBAA1705_RS02310, WP_002904422.1, WP_004217197.1, KPBAA1705_RS06830, KPBAA1705_RS11485, KPBAA1705_RS03325, KPBAA1705_RS01955, KPBAA1705_RS19785, WP_002886990.1, WP_002901714.1, WP_004173216.1, WP_002901258.1, KPBAA1705_RS20490, KPBAA1705_RS20845, WP_004151843.1, WP_002896406.1, WP_002887467.1, KPBAA1705_RS11925, WP_002887494.1, KPBAA1705_RS11960, KPBAA1705_RS11970, KPBAA1705_RS11965, KPBAA1705_RS11950, KPBAA1705_RS03440, KPBAA1705_RS11940, WP_002887492.1, KPBAA1705_RS11955, WP_002887498.1, WP_002887500.1, 1276652.3.4295_10_23.peg, WP_002891856.1, WP_002920140.1, WP_002887487.1, KPBAA1705_RS11945, KPBAA1705_RS06405, WP_004150925.1, WP_002888340.1, WP_004141189.1, WP_002906026.1, WP_004152838.1, WP_002917727.1, KPBAA1705_RS25060, KPBAA1705_RS04155, 1276652.3.1333_20.peg, 1276652.3.1509_21.peg, 1276652.3.1732_21.peg, 1276652.3.2084_21.peg, 1276652.3.2102_21.peg, 1276652.3.2255_16.peg, 1276652.3.3790_21.peg, 1276652.3.3791_21.peg, 1276652.3.4405_21.peg, 1276652.3.4789_16.peg, 1276652.3.4793_21.peg